# Nucleotide metabolism - Mycoplasmoides pneumoniae M129
KEGG pathway mpn01232
Organism: Mycoplasmoides pneumoniae M129 (Prokaryotes > Bacteria > Mycoplasmatota > Mycoplasmoides)
Genes are placed on KEGG's reference pathway by orthology. The organism may not use every step.
Class: Pathway map

[Deoxyribonucleotide biosynthesis, ADP/GDP/CDP/UDP => dATP/dGTP/dCTP/dUTP (module M00053, partly present)]
1. ADP => dADP. dADP + Thioredoxin disulfide + H2O <=> Thioredoxin + ADP (R02017, EC 1.17.4.1). Catalysed by ribonucleoside-diphosphate reductase alpha chain: nrdE (MPN_324); ribonucleoside-diphosphate reductase beta chain: nrdF (MPN_322).
2. dADP <=> dATP. Reaction R01137. No gene is listed for this step.
3. New starting compound: GDP => dGDP. dGDP + Thioredoxin disulfide + H2O <=> GDP + Thioredoxin (R02019, EC 1.17.4.1). Catalysed by ribonucleoside-diphosphate reductase alpha chain: nrdE; ribonucleoside-diphosphate reductase beta chain: nrdF.
4. dGDP <=> dGTP. Reaction R01857. No gene is listed for this step.
5. New starting compound: CDP => dCDP. dCDP + Thioredoxin disulfide + H2O <=> Thioredoxin + CDP (R02024, EC 1.17.4.1). Catalysed by ribonucleoside-diphosphate reductase alpha chain: nrdE; ribonucleoside-diphosphate reductase beta chain: nrdF.
6. dCDP <=> dCTP. Reaction R02326. No gene is listed for this step.
7. New starting compound: UDP <=> dUDP. dUDP + Thioredoxin disulfide + H2O <=> Thioredoxin + UDP (R02018, EC 1.17.4.1). Catalysed by ribonucleoside-diphosphate reductase alpha chain: nrdE; ribonucleoside-diphosphate reductase beta chain: nrdF.
8. dUDP <=> dUTP. Reaction R02331. No gene is listed for this step.

[Pyrimidine deoxyribonucleotide biosynthesis, UDP => dTTP (module M00938, partly present)]
1. UDP <=> dUDP. Reaction R02018 (nrdE, nrdF), as in step 7 of module M00053.
2. dUDP <=> dUTP. Reaction R02331. No gene is listed for this step.
3. dUTP => dUMP. Reaction R02100. No gene is listed for this step.
4. dUMP => dTMP. dUMP + 5,10-Methylenetetrahydrofolate <=> Dihydrofolate + dTMP (R02101, EC 2.1.1.45). Catalysed by thymidylate synthase: thyA (MPN_320).
5. dTMP => dTDP. ATP + dTMP <=> ADP + dTDP (R02094, EC 2.7.4.9). Catalysed by dTMP kinase: MPN_006.
6. dTDP <=> dTTP. Reaction R02093. No gene is listed for this step.

[Further reactions]
  Inosine <=> Hypoxanthine. Inosine + Orthophosphate <=> Hypoxanthine + alpha-D-Ribose 1-phosphate (R01863, EC 2.4.2.1). Catalysed by purine-nucleoside phosphorylase: deoD (MPN_062).
  AMP <=> ADP. ATP + AMP <=> 2 ADP (R00127, EC 2.7.4.3). Catalysed by adenylate kinase: adk (MPN_185).
  GMP <=> GDP. ATP + GMP <=> ADP + GDP (R00332, EC 2.7.4.8). Catalysed by guanylate kinase: gmk (MPN_246).
  UMP <=> UDP. ATP + UMP <=> ADP + UDP (R00158, EC 2.7.4.22). Catalysed by uridylate kinase: pyrH (MPN_632).
  Guanosine <=> Guanine. Guanosine + Orthophosphate <=> Guanine + alpha-D-Ribose 1-phosphate (R02147, EC 2.4.2.1). Catalysed by purine-nucleoside phosphorylase: deoD.
  Adenine <=> AMP. AMP + Diphosphate <=> Adenine + 5-Phospho-alpha-D-ribose 1-diphosphate (R00190, EC 2.4.2.7). Catalysed by adenine phosphoribosyltransferase: apt (MPN_395).
  Hypoxanthine => IMP. IMP + Diphosphate <=> Hypoxanthine + 5-Phospho-alpha-D-ribose 1-diphosphate (R01132, EC 2.4.2.8). Catalysed by hypoxanthine phosphoribosyltransferase: hpt (MPN_672).
  Deoxyguanosine <=> Guanine. Deoxyguanosine + Orthophosphate <=> Guanine + 2-Deoxy-D-ribose 1-phosphate (R01969, EC 2.4.2.1). Catalysed by purine-nucleoside phosphorylase: deoD.
  Guanine => GMP. GMP + Diphosphate <=> Guanine + 5-Phospho-alpha-D-ribose 1-diphosphate (R01229, EC 2.4.2.8). Catalysed by hypoxanthine phosphoribosyltransferase: hpt.
  dGMP <=> dGDP. ATP + dGMP <=> ADP + dGDP (R02090, EC 2.7.4.8). Catalysed by guanylate kinase: gmk.
  Uracil => UMP. UMP + Diphosphate <=> Uracil + 5-Phospho-alpha-D-ribose 1-diphosphate (R00966, EC 2.4.2.9). Catalysed by uracil phosphoribosyltransferase: upp (MPN_033).
  Uridine => UMP. ATP + Uridine <=> ADP + UMP (R00964, EC 2.7.1.48). Catalysed by uridine kinase: udk (MPN_561).
  Uridine => UMP. GTP + Uridine <=> GDP + UMP (R00968, EC 2.7.1.48). Catalysed by uridine kinase: udk.
  Cytidine => CMP. ATP + Cytidine <=> ADP + CMP (R00513, EC 2.7.1.48). Catalysed by uridine kinase: udk.
  CMP <=> CDP. ATP + CMP <=> ADP + CDP (R00512, EC 2.7.4.25). Catalysed by CMP/dCMP kinase: cmk (MPN_476).
  Cytidine => CMP. GTP + Cytidine <=> GDP + CMP (R00517, EC 2.7.1.48). Catalysed by uridine kinase: udk.
  Cytidine => Uridine. Cytidine + H2O <=> Uridine + Ammonia (R01878, EC 3.5.4.5). Catalysed by cytidine deaminase: cdd (MPN_065).
  dUMP => dUDP. ATP + dUMP <=> ADP + dUDP (R02098, EC 2.7.4.9). Catalysed by dTMP kinase: MPN_006.
  Deoxyuridine => dUMP. ATP + Deoxyuridine <=> ADP + dUMP (R02099, EC 2.7.1.21). Catalysed by thymidine kinase: tdk (MPN_044).
  dCMP <=> dCDP. ATP + dCMP <=> ADP + dCDP (R01665, EC 2.7.4.25). Catalysed by CMP/dCMP kinase: cmk.
  Deoxycytidine => Deoxyuridine. Deoxycytidine + H2O <=> Deoxyuridine + Ammonia (R02485, EC 3.5.4.5). Catalysed by cytidine deaminase: cdd.
  Thymidine => dTMP. ATP + Thymidine <=> ADP + dTMP (R01567, EC 2.7.1.21). Catalysed by thymidine kinase: tdk.
  Thymidine <=> Thymine. Thymidine + Orthophosphate <=> Thymine + 2-Deoxy-D-ribose 1-phosphate (R01570, EC 2.4.2.4). Catalysed by thymidine phosphorylase: deoA (MPN_064).
  Adenosine <=> Adenine. Adenosine + Orthophosphate <=> Adenine + alpha-D-Ribose 1-phosphate (R01561, EC 2.4.2.1). Catalysed by purine-nucleoside phosphorylase: deoD.
  Xanthine => Xanthosine 5'-phosphate. Xanthosine 5'-phosphate + Diphosphate <=> Xanthine + 5-Phospho-alpha-D-ribose 1-diphosphate (R02142, EC 2.4.2.8). Catalysed by hypoxanthine phosphoribosyltransferase: hpt.
  Xanthosine <=> Xanthine. Xanthosine + Orthophosphate <=> Xanthine + alpha-D-Ribose 1-phosphate (R02297, EC 2.4.2.1). Catalysed by purine-nucleoside phosphorylase: deoD.
  Deoxyinosine <=> Hypoxanthine. Deoxyinosine + Orthophosphate <=> Hypoxanthine + 2-Deoxy-D-ribose 1-phosphate (R02748, EC 2.4.2.1). Catalysed by purine-nucleoside phosphorylase: deoD.
  dAMP <=> dADP. ATP + dAMP <=> ADP + dADP (R01547, EC 2.7.4.3). Catalysed by adenylate kinase: adk.
  Deoxyadenosine <=> Adenine. Deoxyadenosine + Orthophosphate <=> Adenine + 2-Deoxy-D-ribose 1-phosphate (R02557, EC 2.4.2.1). Catalysed by purine-nucleoside phosphorylase: deoD.
